AGORA2 Bacillus cereus 172560W: Peptide metabolism
Organism: Bacillus cereus 172560W
19 reactions and 10 genes.

1. alpha-amino acid:NAD+ oxidoreductase (deaminating) (AAAOR)
   alpha-Amino acid + H2O + NAD+ ⇌ 2-Oxocarboxylate + NADH + Ammonium  (cytosol)
   Genes: BCERE0005_RS19295 or WP_000171357.1

2. Hydrolysis of L-alanyl-L-aspartate (ALAASP1c), EC 3.4.11.23
   L-alanyl-L-aspartate + H2O ⇌ L-alanine + L-aspartate  (cytosol)
   Genes: (BCERE0005_RS07515 or WP_000628415.1 or BCERE0005_RS00625 or BCERE0005_RS25215) or BCERE0005_RS23260 or (BCERE0005_RS19945 or BCERE0005_RS17620) or BCERE0005_RS26755
   MetaNetX MNXR63966

3. Hydrolysis of L-alanyl-L-glutamine (ALAGLN1c), EC 3.4.11.23
   L-alanyl-L-glutamine + H2O ⇌ L-alanine + L-glutamine  (cytosol)
   Genes: (BCERE0005_RS07515 or BCERE0005_RS25215 or BCERE0005_RS00625 or WP_000628415.1) or BCERE0005_RS23260 or (BCERE0005_RS17620 or BCERE0005_RS19945) or BCERE0005_RS26755
   MetaNetX MNXR63967

4. Hydrolysis of L-alanyl-L-glutamate (ALAGLU1c), EC 3.4.11.23
   L-alanyl-L-glutamate + H2O ⇌ L-alanine + L-glutamate  (cytosol)
   Genes: (BCERE0005_RS07515 or WP_000628415.1 or BCERE0005_RS25215 or BCERE0005_RS00625) or BCERE0005_RS23260 or (BCERE0005_RS17620 or BCERE0005_RS19945) or BCERE0005_RS26755
   MetaNetX MNXR46338

5. Hydrolysis of L-alanylglycine (ALAGLY1c), EC 3.4.11.23
   L-alanylglycine + H2O ⇌ L-alanine + Glycine  (cytosol)
   Genes: (BCERE0005_RS25215 or BCERE0005_RS00625 or WP_000628415.1 or BCERE0005_RS07515) or BCERE0005_RS23260 or (BCERE0005_RS17620 or BCERE0005_RS19945) or BCERE0005_RS26755
   MetaNetX MNXR63968

6. Hydrolysis of L-alanyl-L-histidine (ALAHIS1c), EC 3.4.11.23
   L-alanyl-L-histidine + H2O ⇌ L-alanine + L-histidine  (cytosol)
   Genes: (BCERE0005_RS25215 or BCERE0005_RS00625 or WP_000628415.1 or BCERE0005_RS07515) or BCERE0005_RS23260 or (BCERE0005_RS19945 or BCERE0005_RS17620) or BCERE0005_RS26755
   MetaNetX MNXR63969

7. Hydrolysis of L-alanyl-L-leucine (ALALEU1c), EC 3.4.11.23
   L-alanyl-L-leucine + H2O ⇌ L-alanine + L-leucine  (cytosol)
   Genes: (BCERE0005_RS07515 or BCERE0005_RS00625 or BCERE0005_RS25215 or WP_000628415.1) or BCERE0005_RS23260 or (BCERE0005_RS17620 or BCERE0005_RS19945) or BCERE0005_RS26755
   MetaNetX MNXR14387

8. Hydrolysis of L-alanyl-L-threonine (ALATHR1c), EC 3.4.11.23
   L-alanyl-L-threonine + H2O ⇌ L-alanine + L-threonine  (cytosol)
   Genes: (BCERE0005_RS00625 or BCERE0005_RS25215 or WP_000628415.1 or BCERE0005_RS07515) or BCERE0005_RS23260 or (BCERE0005_RS19945 or BCERE0005_RS17620) or BCERE0005_RS26755
   MetaNetX MNXR80879

9. Hydrolysis of L-methionyl-L-alanine (METALA1c), EC 3.4.11.23
   H2O + L-methionyl-L-alanine ⇌ L-alanine + L-methionine  (cytosol)
   Genes: (WP_000628415.1 or BCERE0005_RS00625 or BCERE0005_RS25215 or BCERE0005_RS07515) or BCERE0005_RS23260 or (BCERE0005_RS17620 or BCERE0005_RS19945) or BCERE0005_RS26755
   MetaNetX MNXR80876

10. Hydrolysis of Glycyl-L-methionine (GLYMET1c), EC 3.4.11.23
   Glycyl-L-methionine + H2O ⇌ Glycine + L-methionine  (cytosol)
   Genes: (WP_000628415.1 or BCERE0005_RS25215 or BCERE0005_RS00625 or BCERE0005_RS07515) or BCERE0005_RS23260 or (BCERE0005_RS17620 or BCERE0005_RS19945) or BCERE0005_RS26755
   MetaNetX MNXR63965

11. Hydrolysis of Glycyl-L-asparagine (GLYASN1c), EC 3.4.11.23
   Glycyl-L-asparagine + H2O ⇌ L-asparagine + Glycine  (cytosol)
   Genes: (BCERE0005_RS07515 or WP_000628415.1 or BCERE0005_RS00625 or BCERE0005_RS25215) or BCERE0005_RS23260 or (BCERE0005_RS17620 or BCERE0005_RS19945) or BCERE0005_RS26755
   MetaNetX MNXR63971

12. Hydrolysis of Glycyl-L-aspartate (GLYASP1c), EC 3.4.11.23
   Glycyl-L-aspartate + H2O ⇌ L-aspartate + Glycine  (cytosol)
   Genes: (BCERE0005_RS25215 or BCERE0005_RS00625 or WP_000628415.1 or BCERE0005_RS07515) or BCERE0005_RS23260 or (BCERE0005_RS17620 or BCERE0005_RS19945) or BCERE0005_RS26755
   MetaNetX MNXR63975

13. Hydrolysis of Glycyl-L-glutamine (GLYGLN1c), EC 3.4.11.23
   Glycyl-L-glutamine + H2O ⇌ L-glutamine + Glycine  (cytosol)
   Genes: (BCERE0005_RS00625 or BCERE0005_RS25215 or WP_000628415.1 or BCERE0005_RS07515) or BCERE0005_RS23260 or (BCERE0005_RS19945 or BCERE0005_RS17620) or BCERE0005_RS26755
   MetaNetX MNXR63972

14. Hydrolysis of Glycyl-L-glutamate (GLYGLU1c), EC 3.4.11.23
   Glycyl-L-glutamate + H2O ⇌ L-glutamate + Glycine  (cytosol)
   Genes: (BCERE0005_RS07515 or WP_000628415.1 or BCERE0005_RS25215 or BCERE0005_RS00625) or BCERE0005_RS23260 or (BCERE0005_RS17620 or BCERE0005_RS19945) or BCERE0005_RS26755
   MetaNetX MNXR63973

15. Hydrolysis of Glycylleucine (GLYLEUHYDROc), EC 3.4.11.2
   Glycylleucine + H2O ⇌ Glycine + L-leucine  (cytosol)
   Genes: (BCERE0005_RS07515 or BCERE0005_RS00625 or BCERE0005_RS25215 or WP_000628415.1) or BCERE0005_RS23260 or (BCERE0005_RS19945 or BCERE0005_RS17620) or BCERE0005_RS26755
   MetaNetX MNXR100349

16. Hydrolysis of Glycylphenylalanine (GLYPHEHYc), EC 3.4.11.2
   Glycylphenylalanine + H2O ⇌ Glycine + L-phenylalanine  (cytosol)
   Genes: (BCERE0005_RS07515 or WP_000628415.1 or BCERE0005_RS25215 or BCERE0005_RS00625) or BCERE0005_RS23260 or (BCERE0005_RS17620 or BCERE0005_RS19945) or BCERE0005_RS26755
   MetaNetX MNXR100357

17. Hydrolysis of Prolylglycine (GLYPROPRO1c), EC 3.4.13.18
   Glycylproline + H2O ⇌ Glycine + L-proline  (cytosol)
   Genes: (WP_000628415.1 or BCERE0005_RS00625 or BCERE0005_RS25215 or BCERE0005_RS07515) or BCERE0005_RS23260 or (BCERE0005_RS19945 or BCERE0005_RS17620) or BCERE0005_RS26755
   MetaNetX MNXR100360

18. Hydrolysis of Glycyl-L-tyrosine (GLYTYR1c), EC 3.4.11.23
   Glycyl-L-tyrosine + H2O ⇌ Glycine + L-tyrosine  (cytosol)
   Genes: (WP_000628415.1 or BCERE0005_RS00625 or BCERE0005_RS25215 or BCERE0005_RS07515) or BCERE0005_RS23260 or (BCERE0005_RS17620 or BCERE0005_RS19945) or BCERE0005_RS26755
   MetaNetX MNXR29607

19. Gly-Cys aminopeptidase (AMPTASEGC)
   Gly-Cys + H2O → L-cysteine + Glycine  (cytosol)
   Genes: (BCERE0005_RS07515 or WP_000628415.1 or BCERE0005_RS25215 or BCERE0005_RS00625) or BCERE0005_RS23260 or (BCERE0005_RS17620 or BCERE0005_RS19945) or BCERE0005_RS26755
   MetaNetX MNXR29604

Genes: BCERE0005_RS19295, WP_000171357.1, BCERE0005_RS07515, WP_000628415.1, BCERE0005_RS00625, BCERE0005_RS25215, BCERE0005_RS23260, BCERE0005_RS19945, BCERE0005_RS17620, BCERE0005_RS26755